A KEGG organism pathway
Organism: Streptococcus pneumoniae JJA (serotype 14) (Prokaryotes > Bacteria > Bacilli > Streptococcus)
Projected from a reference pathway through KEGG orthologs, so not all of it need apply to this organism.

Reaction sequence 1 (genes listed for only part of it):
1) D-Ribulose 5-phosphate + Formaldehyde => D-arabino-Hex-3-ulose 6-phosphate. Reaction R05338. No gene is listed for this step.
2) D-arabino-Hex-3-ulose 6-phosphate => D-Fructose 6-phosphate. Reaction R05339. No gene is listed for this step.
3) D-Fructose 6-phosphate => D-Fructose 1,6-bisphosphate. ATP + D-Fructose 6-phosphate <=> ADP + D-Fructose 1,6-bisphosphate (R00756, EC 2.7.1.11). Catalysed by 6-phosphofructokinase 1: pfkA (SPJ_0837).
4) D-Fructose 1,6-bisphosphate <=> D-Glyceraldehyde 3-phosphate. D-Fructose 1,6-bisphosphate <=> Glycerone phosphate + D-Glyceraldehyde 3-phosphate (R01068, EC 4.1.2.13). Catalysed by fructose-bisphosphate aldolase, class II: fba (SPJ_0557).

Further reactions:
  Glycine => L-Serine. 5,10-Methylenetetrahydrofolate + Glycine + H2O <=> Tetrahydrofolate + L-Serine (R00945, EC 2.1.2.1). Catalysed by glycine hydroxymethyltransferase: glyA (SPJ_0963).
  2-Phospho-D-glycerate <=> Phosphoenolpyruvate. 2-Phospho-D-glycerate <=> Phosphoenolpyruvate + H2O (R00658, EC 4.2.1.11). Catalysed by enolase 1/2/3: eno (SPJ_1066).
  Phosphoenolpyruvate => Oxaloacetate. Orthophosphate + Oxaloacetate <=> H2O + Phosphoenolpyruvate + CO2 (R00345, EC 4.1.1.31). Catalysed by phosphoenolpyruvate carboxylase: ppc (SPJ_1006).
  Acetate <=> Acetyl phosphate. ATP + Acetate <=> ADP + Acetyl phosphate (R00315, EC 2.7.2.1). Catalysed by acetate kinase: ackA (SPJ_2050).
  Acetyl phosphate <=> Acetyl-CoA. Acetyl-CoA + Orthophosphate <=> CoA + Acetyl phosphate (R00230, EC 2.3.1.8). Catalysed by phosphate acetyltransferase: pta (SPJ_1037).
  L-Serine => 5,10-Methylenetetrahydromethanopterin. L-Serine + 5,6,7,8-Tetrahydromethanopterin <=> 5,10-Methylenetetrahydromethanopterin + Glycine + H2O (R09099, EC 2.1.2.1). Catalysed by glycine hydroxymethyltransferase: glyA.
  2-Phospho-D-glycerate <=> 3-Phospho-D-glycerate (R01518, EC 5.4.2.11). Catalysed by 2,3-bisphosphoglycerate-dependent phosphoglycerate mutase: SPJ_1551.

Compounds on the reference map, across all species:
CO2; Pyruvate; Acetyl-CoA; Acetate; Oxaloacetate; Glycine; Glyoxylate; Formate; L-Serine; Formaldehyde; Phosphoenolpyruvate; L-Tyrosine; D-Fructose 6-phosphate; Tetrahydrofolate; Glycerone phosphate; D-Glyceraldehyde 3-phosphate; Methanol; 5,10-Methylenetetrahydrofolate; (S)-Malate; Hydroxypyruvate; Glycerone; 3-Phospho-D-glycerate; D-Ribulose 5-phosphate; Methylamine; Acetyl phosphate; D-Xylulose 5-phosphate; CO; D-Glycerate; 2-Oxoadipate; D-Fructose 1,6-bisphosphate; Tyramine; Dimethylamine; Trimethylamine; Sulfoacetaldehyde; 2-Phospho-D-glycerate; Methanofuran; Coenzyme F420; Formylmethanofuran; O-Phospho-L-serine; S-Formylglutathione; N-Methyl-L-glutamate; Reduced coenzyme F420; Trimethylamine N-oxide; 5,6,7,8-Tetrahydromethanopterin; 5-Formyl-5,6,7,8-tetrahydromethanopterin; Methane; 3-Phosphonooxypyruvate; Coenzyme M; 2-(Methylthio)ethanesulfonate; 5,10-Methenyltetrahydromethanopterin; L-Malyl-CoA; 5,10-Methylenetetrahydromethanopterin; 5-Methyl-5,6,7,8-tetrahydromethanopterin; Coenzyme B; 5-Amino-6-(1-D-ribitylamino)uracil; Coenzyme M 7-mercaptoheptanoylthreonine-phosphate heterodisulfide; 3-Sulfopyruvate; D-arabino-Hex-3-ulose 6-phosphate; (2R)-O-Phospho-3-sulfolactate; (2R)-3-Sulfolactate; S-(Hydroxymethyl)glutathione; (R)-(Homo)2-citrate; 2-Oxopimelate; 2-Oxosuberate; 7-Oxoheptanoic acid; 7-Mercaptoheptanoic acid; 7-Mercaptoheptanoylthreonine; (-)-threo-Iso(homo)2-citrate; (R)-(Homo)3-citrate; (-)-threo-Iso(homo)3-citrate; 5-Methyl-H4SPT; Tetrahydrosarcinapterin; Coenzyme F420-3; Coenzyme F420-1; Coenzyme F420-0; 7,8-Didemethyl-8-hydroxy-5-deazariboflavin; (2S)-Lactyl-2-diphospho-5'-guanosine; (2S)-2-Phospholactate; cis-(Homo)2-aconitate; cis-(Homo)3-aconitate; gamma-Glutamyltyramine; (5-Formylfuran-3-yl)methyl phosphate; [5-(Aminomethyl)furan-3-yl]methyl phosphate; [5-(Aminomethyl)furan-3-yl]methyl diphosphate; (4-{4-[2-(gamma-L-Glutamylamino)ethyl]phenoxymethyl}furan-2-yl)methanamine; 5-Amino-5-(4-hydroxybenzyl)-6-(D-ribitylimino)-5,6-dihydrouracil; Dehydro coenzyme F420-0; Enolpyruvoyl-2-diphospho-5'-guanosine

This pathway is Methane metabolism - Streptococcus pneumoniae JJA (serotype 14).
KEGG pathway sjj00680
Class: Metabolism > Energy metabolism

Methane is metabolized principally by methanotrophs and methanogens in the global carbon cycle. Methanotrophs consume methane as the only source of carbon, while methanogens produce methane as a metabolic byproduct. Methylotrophs, which are microorganisms that can obtain energy for growth by oxidizing one-carbon compounds, such as methanol and methane, are situated between methanotrophs and methanogens. Methanogens can obtain energy for growth by converting a limited number of substrates to methane under anaerobic conditions. Three types of methanogenic pathways are known: CO2 to methane, methanol to methane, and acetate to methane. Methanogens use 2-mercaptoethanesulfonate (CoM; coenzyme M) as the terminal methyl carrier in methanogenesis and have four enzymes for CoM biosynthesis. Coenzyme B-Coenzyme M heterodisulfide reductase (Hdr), requiring for the final reaction steps of methanogenic pathway, is divided into two types: cytoplasmic HdrABC in most methanogens and membrane-bound HdrED in Methanosarcina species. In methanotrophs and methyltrophs methane is oxidized to form formaldehyde, which is at the diverging point for further oxidation to CO2 for energy source and assimilation for biosynthesis. There are three pathways that convert formaldehyde to C2 or C3 compounds: serine pathway, ribulose monophosphate pathway, and xylulose monophosphate pathway. The first two pathways are found in prokaryotes and the third is found in yeast. As a special case of methylotrophs, various amines can be used as carbon sources in trimethylamine metabolism.

Related pathways:
  Glycolysis / Gluconeogenesis; Pentose phosphate pathway; Glycine, serine and threonine metabolism; Lysine biosynthesis; Glyoxylate and dicarboxylate metabolism; Riboflavin metabolism; Folate biosynthesis; Nitrogen metabolism; Sulfur metabolism
